Reactions with no subsystem in Saccharomyces cerevisiae S288C (part 53 of 120)
Subsystem of modelSCE_galactosidase (edkerk/pcSecYeastSpecies), a genome-scale metabolic model of Saccharomyces cerevisiae S288C. It holds 21264 reactions and 874 genes.

reaction | equation | compartment | EC | gene rule | PMID
r_YJR075W_SP_degradation | 27 H2O + 27 ATP + YJR075W_sp → 27 H+ + 27 phosphate + 2 L-methionine + 4 L-alanine + 27 ADP + 3 L-arginine + 2 L-serine + 3 L-isoleucine + 2 L-threonine + L-leucine + 2 L-lysine + 2 L-phenylalanine | cytoplasm | - | - | -
r_YKL073W_SP_degradation | 26 H2O + 26 ATP + YKL073W_sp → 26 H+ + 26 phosphate + L-methionine + 3 L-alanine + 26 ADP + L-glycine + 2 L-arginine + L-asparagine + L-serine + L-isoleucine + L-threonine + 5 L-leucine + 2 L-phenylalanine + 2 L-valine | cytoplasm | - | - | -
r_YKL122C_subunit_degradation | 217 H2O + 217 ATP + YKL122C_subunit → 217 H+ + 217 phosphate + 5 L-glutamate + 2 L-methionine + 10 L-alanine + 6 L-glutamine + 217 ADP + 6 L-aspartate + 7 L-glycine + 5 L-arginine + 16 L-asparagine + 19 L-serine + 2 L-histidine + 11 L-isoleucine + 8 L-proline + 13 L-threonine + 3 L-tyrosine + 9 L-leucine + 32 L-lysine + 4 L-phenylalanine + 10 L-valine | cytoplasm | - | - | -
r_YKL154W_SP_degradation | 27 H2O + 27 ATP + YKL154W_sp → 27 H+ + 27 phosphate + L-methionine + 2 L-alanine + 27 ADP + L-glycine + L-asparagine + L-serine + L-cysteine + 5 L-isoleucine + 3 L-threonine + 5 L-leucine + L-valine | cytoplasm | - | - | -
r_YLR066W_SP_degradation | 27 H2O + 27 ATP + YLR066W_sp → 27 H+ + 27 phosphate + 2 L-methionine + L-alanine + 3 L-glutamine + 27 ADP + L-glycine + L-arginine + 2 L-asparagine + 3 L-serine + L-isoleucine + 4 L-phenylalanine + 3 L-valine | cytoplasm | - | - | -
r_YLR088W_SP_degradation | 27 H2O + 27 ATP + YLR088W_sp → 27 H+ + 27 phosphate + L-glutamate + 2 L-methionine + L-alanine + 27 ADP + L-aspartate + L-glycine + 3 L-arginine + L-histidine + 3 L-isoleucine + L-proline + 4 L-leucine + L-lysine + 2 L-valine | cytoplasm | - | - | -
r_YLR207W_SP_degradation | 26 H2O + 26 ATP + YLR207W_sp → 26 H+ + 26 phosphate + L-methionine + 2 L-alanine + 26 ADP + L-arginine + L-asparagine + 2 L-cysteine + 4 L-isoleucine + L-threonine + L-tyrosine + 5 L-leucine + 2 L-valine | cytoplasm | - | - | -
r_YLR459W_SP_degradation | 27 H2O + 27 ATP + YLR459W_sp → 27 H+ + 27 phosphate + L-methionine + 4 L-alanine + 27 ADP + L-aspartate + L-glycine + L-arginine + L-asparagine + 2 L-serine + L-cysteine + 2 L-isoleucine + L-threonine + 3 L-leucine + L-lysine + 2 L-valine | cytoplasm | - | - | -
r_YML012W_SP_degradation | 26 H2O + 26 ATP + YML012W_sp → 26 H+ + 26 phosphate + L-methionine + L-alanine + 3 L-glutamine + 26 ADP + L-glycine + L-serine + L-isoleucine + 2 L-threonine + L-tryptophan + 5 L-leucine + 4 L-valine | cytoplasm | - | - | -
r_YML019W_SP_degradation | 31 H2O + 31 ATP + YML019W_sp → 31 H+ + 31 phosphate + L-methionine + 2 L-alanine + L-glutamine + 31 ADP + 2 L-serine + L-cysteine + L-histidine + 5 L-isoleucine + 2 L-threonine + 2 L-tryptophan + L-tyrosine + L-leucine + 3 L-lysine + 2 L-phenylalanine | cytoplasm | - | - | -
r_YML055W_SP_degradation | 27 H2O + 27 ATP + YML055W_sp → 27 H+ + 27 phosphate + 2 L-glutamate + L-methionine + 2 L-alanine + L-glutamine + 27 ADP + L-aspartate + 2 L-asparagine + 3 L-serine + 2 L-isoleucine + 2 L-proline + L-tyrosine + 2 L-leucine + L-lysine + L-valine | cytoplasm | - | - | -
r_YML115C_SP_degradation | 27 H2O + 27 ATP + YML115C_sp → 27 H+ + 27 phosphate + 3 L-methionine + L-alanine + 27 ADP + L-aspartate + 2 L-glycine + L-arginine + 3 L-asparagine + 2 L-serine + L-isoleucine + 2 L-leucine + 3 L-lysine + 2 L-phenylalanine | cytoplasm | - | - | -
r_YMR149W_SP_degradation | 24 H2O + 24 ATP + YMR149W_sp → 24 H+ + 24 phosphate + L-methionine + 3 L-alanine + L-glutamine + 24 ADP + 2 L-serine + L-cysteine + L-isoleucine + L-threonine + 3 L-leucine + L-lysine + 3 L-phenylalanine + 2 L-valine | cytoplasm | - | - | -
r_YMR264W_SP_degradation | 27 H2O + 27 ATP + YMR264W_sp → 27 H+ + 27 phosphate + L-glutamate + L-methionine + 27 ADP + L-aspartate + L-glycine + L-arginine + L-serine + 3 L-isoleucine + L-threonine + 5 L-leucine + 2 L-lysine + 2 L-phenylalanine + 2 L-valine | cytoplasm | - | - | -
r_YMR276W_subunit_degradation | 484 H2O + 484 ATP + YMR276W_subunit → 484 H+ + 484 phosphate + 13 L-glutamate + 23 L-methionine + 50 L-alanine + 27 L-glutamine + 484 ADP + 20 L-aspartate + 33 L-glycine + 13 L-arginine + 36 L-asparagine + 32 L-serine + 5 L-histidine + 10 L-isoleucine + 27 L-proline + 18 L-threonine + L-tryptophan + 5 L-tyrosine + 27 L-leucine + 8 L-lysine + 15 L-phenylalanine + 11 L-valine | cytoplasm | - | - | -
r_YNR026C_SP_degradation | 27 H2O + 27 ATP + YNR026C_sp → 27 H+ + 27 phosphate + L-methionine + 3 L-alanine + 27 ADP + 2 L-glycine + 2 L-asparagine + L-serine + L-proline + L-threonine + 3 L-tyrosine + L-leucine + 2 L-lysine + 2 L-phenylalanine + 2 L-valine | cytoplasm | - | - | -
r_YOL013C_SP_degradation | 27 H2O + 27 ATP + YOL013C_sp → 27 H+ + 27 phosphate + L-glutamate + L-methionine + L-alanine + L-glutamine + 27 ADP + 2 L-arginine + L-asparagine + L-isoleucine + L-proline + 2 L-threonine + L-tyrosine + 3 L-leucine + L-lysine + L-phenylalanine + 4 L-valine | cytoplasm | - | - | -
r_YOL031C_SP_degradation | 24 H2O + 24 ATP + YOL031C_sp → 24 H+ + 24 phosphate + L-methionine + 2 L-alanine + 24 ADP + L-arginine + 4 L-serine + 3 L-isoleucine + L-proline + 4 L-leucine + L-lysine + 2 L-valine | cytoplasm | - | - | -
r_YOR085W_SP_degradation | 28 H2O + 28 ATP + YOR085W_sp → 28 H+ + 28 phosphate + L-methionine + 2 L-alanine + 28 ADP + L-glycine + L-asparagine + 2 L-serine + L-cysteine + L-histidine + L-proline + L-threonine + L-tryptophan + 4 L-leucine + 3 L-phenylalanine + 3 L-valine | cytoplasm | - | - | -
r_YOR254C_SP_degradation | 27 H2O + 27 ATP + YOR254C_sp → 27 H+ + 27 phosphate + 3 L-glutamate + L-methionine + L-alanine + 27 ADP + L-aspartate + L-glycine + L-asparagine + 2 L-serine + L-isoleucine + 2 L-proline + 3 L-threonine + L-tryptophan + 2 L-tyrosine + L-leucine + L-phenylalanine | cytoplasm | - | - | -
r_YPL050C_SP_degradation | 27 H2O + 27 ATP + YPL050C_sp → 27 H+ + 27 phosphate + L-methionine + 27 ADP + 2 L-arginine + 2 L-asparagine + 3 L-serine + L-isoleucine + 2 L-proline + L-tryptophan + L-tyrosine + 4 L-leucine + L-lysine + L-phenylalanine + 2 L-valine | cytoplasm | - | - | -
r_YPL210C_SP_degradation | 27 H2O + 27 ATP + YPL210C_sp → 27 H+ + 27 phosphate + L-glutamate + L-methionine + L-alanine + 3 L-glutamine + 27 ADP + 2 L-aspartate + 3 L-asparagine + 2 L-serine + L-isoleucine + L-threonine + 5 L-leucine + L-lysine | cytoplasm | - | - | -
r_YPL218W_SP_degradation | 27 H2O + 27 ATP + YPL218W_sp → 27 H+ + 27 phosphate + L-methionine + 2 L-alanine + 27 ADP + 2 L-aspartate + 3 L-glycine + L-arginine + L-asparagine + L-serine + L-isoleucine + 3 L-tryptophan + 3 L-leucine + 2 L-phenylalanine + L-valine | cytoplasm | - | - | -
r_YPL243W_subunit_degradation | 778 H2O + 778 ATP + YPL243W_subunit → 778 H+ + 778 phosphate + 45 L-glutamate + 8 L-methionine + 33 L-alanine + 28 L-glutamine + 778 ADP + 34 L-aspartate + 20 L-glycine + 26 L-arginine + 41 L-asparagine + 43 L-serine + 4 L-cysteine + 11 L-histidine + 38 L-isoleucine + 15 L-proline + 35 L-threonine + 4 L-tryptophan + 26 L-tyrosine + 83 L-leucine + 61 L-lysine + 19 L-phenylalanine + 26 L-valine | cytoplasm | - | - | -
r_YPR037C_SP_degradation | 27 H2O + 27 ATP + YPR037C_sp → 27 H+ + 27 phosphate + L-methionine + 3 L-alanine + L-glutamine + 27 ADP + 2 L-glycine + 2 L-arginine + L-serine + L-histidine + 5 L-isoleucine + L-leucine + 2 L-lysine + 2 L-valine | cytoplasm | - | - | -
YAL025C folding into n | YAL025C_peptide → YAL025C_folding | nucleus | - | - | -
Mach_Ribosome_Assembly_Factors_complex_formation | YAL005C_folding [cytoplasm] + YBR247C_folding [nucleus] + YCL031C_folding [nucleus] + YCL059C_folding [nucleus] + YCR057C_folding [nucleus] + YEL026W_folding [nucleus] + YER082C_folding [nucleus] + YER127W_folding [nucleus] + YHR148W_folding [nucleus] + YHR196W_folding [nucleus] + YIL035C_folding [cytoplasm] + YKL143W_folding [cytoplasm] + YKR060W_folding [nucleus] + YDL014W_folding [nucleus] + YDL148C_folding [nucleus] + YDL153C_folding [nucleus] + YDL213C_folding [nucleus] + YDR324C_folding [nucleus] + YDR339C_folding [nucleus] + YDR449C_folding [nucleus] + YGL120C_folding [nucleus] + YGR090W_folding [nucleus] + YGR128C_folding [nucleus] + YJL010C_folding [nucleus] + YJL069C_folding [nucleus] + YJL109C_folding [nucleus] + YJR002W_folding [nucleus] + YLL011W_folding [nucleus] + YLR129W_folding [nucleus] + YLR186W_folding [nucleus] + YLR197W_folding [nucleus] + YLR222C_folding [nucleus] + YLR409C_folding [nucleus] + YLR430W_folding [nucleus] + YML093W_folding [nucleus] + YMR093W_folding [nucleus] + YMR128W_folding [nucleus] + YMR229C_folding [nucleus] + YMR290C_folding [nucleus] + YNL075W_folding [nucleus] + YOL010W_folding [nucleus] + YOR004W_folding [mitochondrion] + YOR078W_folding [nucleus] + YOR310C_folding [nucleus] + YPL126W_folding [nucleus] + YPL217C_folding [cytoplasm] + YPR137W_folding [nucleus] + YPR144C_folding [nucleus] + YAL025C_folding [nucleus] + YBR267W_folding [cytoplasm] + YCL054W_folding [nucleus] + YCR072C_folding [nucleus] + YER002W_folding [nucleus] + YER006W_folding [nucleus] + YER126C_folding [nucleus] + YHR052W_folding [nucleus] + YHR066W_folding [nucleus] + YHR088W_folding [nucleus] + YHR170W_folding [cytoplasm] + YIR012W_folding [cytoplasm] + YIR026C_folding [nucleus] + YKL009W_folding [nucleus] + YKL082C_folding [nucleus] + YKL172W_folding [nucleus] + YKL186C_folding [nucleus] + YKR081C_folding [nucleus] + YDR087C_folding [nucleus] + YDR101C_folding [cytoplasm] + YDR312W_folding [nucleus] + YGL029W_folding [nucleus] + YGL099W_folding [cytoplasm] + YGL111W_folding [nucleus] + YGL173C_folding [cytoplasm] + YGR103W_folding [nucleus] + YGR245C_folding [nucleus] + YJL050W_folding [nucleus] + YLR002C_folding [nucleus] + YLR009W_folding [cytoplasm] + YLR074C_folding [cytoplasm] + YLR106C_folding [nucleus] + YLR175W_folding [nucleus] + YLR387C_folding [cytoplasm] + YLR449W_folding [nucleus] + YML074C_folding [nucleus] + YMR049C_folding [nucleus] + YNL002C_folding [nucleus] + YNL061W_folding [nucleus] + YNL110C_folding [cytoplasm] + YNR053C_folding [nucleus] + YOL077C_folding [nucleus] + YOR272W_folding [nucleus] + YOR294W_folding [nucleus] + YPL093W_folding [nucleus] + YPL146C_folding [nucleus] + YPL169C_folding [cytoplasm] + YPL211W_folding [cytoplasm] + YPR016C_folding [cytoplasm] + YPR143W_folding [nucleus] + YBL004W_folding [cytoplasm] + YEL055C_folding [nucleus] + YHR065C_folding [nucleus] + YHR169W_folding [nucleus] + YIL091C_folding [nucleus] + YKL078W_folding [nucleus] + YKL099C_folding [nucleus] + YDR021W_folding [nucleus] + YDR365C_folding [nucleus] + YGL019W_folding [cytoplasm] + YGL171W_folding [nucleus] + YGR081C_folding [nucleus] + YGR159C_folding [nucleus] + YGR251W_folding [nucleus] + YGR280C_folding [nucleus] + YJL033W_folding [nucleus] + YLR068W_folding [nucleus] + YLR336C_folding [nucleus] + YNL224C_folding [cytoplasm] + YNR054C_folding [nucleus] + YOR039W_folding [cytoplasm] + YOR061W_folding [cytoplasm] + YOR287C_folding [nucleus] + YPR112C_folding [nucleus] + YBR142W_folding [nucleus] + YHR085W_folding [nucleus] + YHR197W_folding [nucleus] + YKL014C_folding [nucleus] + YKL021C_folding [nucleus] + YKR024C_folding [nucleus] + YFL002C_folding [nucleus] + YFR001W_folding [nucleus] + YDL031W_folding [nucleus] + YDR060W_folding [nucleus] + YDR412W_folding [nucleus] + YDR496C_folding [nucleus] + YGL078C_folding [nucleus] + YGL246C_folding [nucleus] + YGR276C_folding [nucleus] + YJL122W_folding [cytoplasm] + YJR041C_folding [nucleus] + YLL008W_folding [nucleus] + YLL024C_folding [extracellular] + YLL034C_folding [nucleus] + YLR022C_folding [cytoplasm] + YLR059C_folding [mitochondrion] + YLR221C_folding [nucleus] + YLR276C_folding [nucleus] + YLR397C_folding [cytoplasm] + YMR285C_folding [cytoplasm] + YNL112W_folding [cytoplasm] + YNL163C_folding [cytoplasm] + YNL182C_folding [nucleus] + YNL227C_folding [nucleus] + YNR038W_folding [nucleus] + YOL041C_folding [nucleus] + YOL144W_folding [nucleus] + YOR048C_folding [nucleus] + YOR206W_folding [nucleus] + YPL012W_folding [cytoplasm] + YPL043W_folding [nucleus] → Mach_Ribosome_Assembly_Factors_complex [cytoplasm] | several | - | - | -
YAL025C Misfolding | YAL025C_folding → YAL025C_misfolding | nucleus | - | - | -
YAL025C Misfolding | YAL025C_misfolding → YAL025C_subunit | nucleus | - | - | -
YBR142W folding into n | YBR142W_peptide → YBR142W_folding | nucleus | - | - | -
YBR142W Misfolding | YBR142W_folding → YBR142W_misfolding | nucleus | - | - | -
YBR142W Misfolding | YBR142W_misfolding → YBR142W_subunit | nucleus | - | - | -
YBR247C folding into n | YBR247C_peptide → YBR247C_folding | nucleus | - | - | -
YBR247C Misfolding | YBR247C_folding → YBR247C_misfolding | nucleus | - | - | -
YBR247C Misfolding | YBR247C_misfolding → YBR247C_subunit | nucleus | - | - | -
YCL031C folding into n | YCL031C_peptide → YCL031C_folding | nucleus | - | - | -
YCL031C Misfolding | YCL031C_folding → YCL031C_misfolding | nucleus | - | - | -
YCL031C Misfolding | YCL031C_misfolding → YCL031C_subunit | nucleus | - | - | -
YCL054W folding into n | YCL054W_peptide → YCL054W_folding | nucleus | - | - | -
YCL054W Misfolding | YCL054W_folding → YCL054W_misfolding | nucleus | - | - | -
YCL054W Misfolding | YCL054W_misfolding → YCL054W_subunit | nucleus | - | - | -
YCL059C folding into n | YCL059C_peptide → YCL059C_folding | nucleus | - | - | -
YCL059C Misfolding | YCL059C_folding → YCL059C_misfolding | nucleus | - | - | -
YCL059C Misfolding | YCL059C_misfolding → YCL059C_subunit | nucleus | - | - | -
YCR057C folding into n | YCR057C_peptide → YCR057C_folding | nucleus | - | - | -
YCR057C Misfolding | YCR057C_folding → YCR057C_misfolding | nucleus | - | - | -
YCR057C Misfolding | YCR057C_misfolding → YCR057C_subunit | nucleus | - | - | -
YCR072C folding into n | YCR072C_peptide → YCR072C_folding | nucleus | - | - | -
YCR072C Misfolding | YCR072C_folding → YCR072C_misfolding | nucleus | - | - | -
YCR072C Misfolding | YCR072C_misfolding → YCR072C_subunit | nucleus | - | - | -
YDL014W folding into n | YDL014W_peptide → YDL014W_folding | nucleus | - | - | -
YDL014W Misfolding | YDL014W_folding → YDL014W_misfolding | nucleus | - | - | -
YDL014W Misfolding | YDL014W_misfolding → YDL014W_subunit | nucleus | - | - | -
YDL031W folding into n | YDL031W_peptide → YDL031W_folding | nucleus | - | - | -
YDL031W Misfolding | YDL031W_folding → YDL031W_misfolding | nucleus | - | - | -
YDL031W Misfolding | YDL031W_misfolding → YDL031W_subunit | nucleus | - | - | -
YDL148C folding into n | YDL148C_peptide → YDL148C_folding | nucleus | - | - | -
YDL148C Misfolding | YDL148C_folding → YDL148C_misfolding | nucleus | - | - | -
YDL148C Misfolding | YDL148C_misfolding → YDL148C_subunit | nucleus | - | - | -
YDL153C folding into n | YDL153C_peptide → YDL153C_folding | nucleus | - | - | -
YDL153C Misfolding | YDL153C_folding → YDL153C_misfolding | nucleus | - | - | -
YDL153C Misfolding | YDL153C_misfolding → YDL153C_subunit | nucleus | - | - | -
YDL213C folding into n | YDL213C_peptide → YDL213C_folding | nucleus | - | - | -
YDL213C Misfolding | YDL213C_folding → YDL213C_misfolding | nucleus | - | - | -
YDL213C Misfolding | YDL213C_misfolding → YDL213C_subunit | nucleus | - | - | -
YDR021W folding into n | YDR021W_peptide → YDR021W_folding | nucleus | - | - | -
YDR021W Misfolding | YDR021W_folding → YDR021W_misfolding | nucleus | - | - | -
YDR021W Misfolding | YDR021W_misfolding → YDR021W_subunit | nucleus | - | - | -
YDR060W folding into n | YDR060W_peptide → YDR060W_folding | nucleus | - | - | -
YDR060W Misfolding | YDR060W_folding → YDR060W_misfolding | nucleus | - | - | -
YDR060W Misfolding | YDR060W_misfolding → YDR060W_subunit | nucleus | - | - | -
YDR087C folding into n | YDR087C_peptide → YDR087C_folding | nucleus | - | - | -
YDR087C Misfolding | YDR087C_folding → YDR087C_misfolding | nucleus | - | - | -
YDR087C Misfolding | YDR087C_misfolding → YDR087C_subunit | nucleus | - | - | -
YDR312W folding into n | YDR312W_peptide → YDR312W_folding | nucleus | - | - | -
YDR312W Misfolding | YDR312W_folding → YDR312W_misfolding | nucleus | - | - | -
YDR312W Misfolding | YDR312W_misfolding → YDR312W_subunit | nucleus | - | - | -
YDR324C folding into n | YDR324C_peptide → YDR324C_folding | nucleus | - | - | -
YDR324C Misfolding | YDR324C_folding → YDR324C_misfolding | nucleus | - | - | -
YDR324C Misfolding | YDR324C_misfolding → YDR324C_subunit | nucleus | - | - | -
YDR339C folding into n | YDR339C_peptide → YDR339C_folding | nucleus | - | - | -
YDR339C Misfolding | YDR339C_folding → YDR339C_misfolding | nucleus | - | - | -
YDR339C Misfolding | YDR339C_misfolding → YDR339C_subunit | nucleus | - | - | -
YDR365C folding into n | YDR365C_peptide → YDR365C_folding | nucleus | - | - | -
YDR365C Misfolding | YDR365C_folding → YDR365C_misfolding | nucleus | - | - | -
YDR365C Misfolding | YDR365C_misfolding → YDR365C_subunit | nucleus | - | - | -
YDR412W folding into n | YDR412W_peptide → YDR412W_folding | nucleus | - | - | -
YDR412W Misfolding | YDR412W_folding → YDR412W_misfolding | nucleus | - | - | -
YDR412W Misfolding | YDR412W_misfolding → YDR412W_subunit | nucleus | - | - | -
YDR449C folding into n | YDR449C_peptide → YDR449C_folding | nucleus | - | - | -
YDR449C Misfolding | YDR449C_folding → YDR449C_misfolding | nucleus | - | - | -
YDR449C Misfolding | YDR449C_misfolding → YDR449C_subunit | nucleus | - | - | -
YDR496C folding into n | YDR496C_peptide → YDR496C_folding | nucleus | - | - | -
YDR496C Misfolding | YDR496C_folding → YDR496C_misfolding | nucleus | - | - | -
YDR496C Misfolding | YDR496C_misfolding → YDR496C_subunit | nucleus | - | - | -
YEL026W folding into n | YEL026W_peptide → YEL026W_folding | nucleus | - | - | -
YEL026W Misfolding | YEL026W_folding → YEL026W_misfolding | nucleus | - | - | -
YEL026W Misfolding | YEL026W_misfolding → YEL026W_subunit | nucleus | - | - | -
YEL055C folding into n | YEL055C_peptide → YEL055C_folding | nucleus | - | - | -
YEL055C Misfolding | YEL055C_folding → YEL055C_misfolding | nucleus | - | - | -
YEL055C Misfolding | YEL055C_misfolding → YEL055C_subunit | nucleus | - | - | -
YER002W folding into n | YER002W_peptide → YER002W_folding | nucleus | - | - | -
YER002W Misfolding | YER002W_folding → YER002W_misfolding | nucleus | - | - | -
YER002W Misfolding | YER002W_misfolding → YER002W_subunit | nucleus | - | - | -
YER006W folding into n | YER006W_peptide → YER006W_folding | nucleus | - | - | -
YER006W Misfolding | YER006W_folding → YER006W_misfolding | nucleus | - | - | -
YER006W Misfolding | YER006W_misfolding → YER006W_subunit | nucleus | - | - | -
YER082C folding into n | YER082C_peptide → YER082C_folding | nucleus | - | - | -
YER082C Misfolding | YER082C_folding → YER082C_misfolding | nucleus | - | - | -
YER082C Misfolding | YER082C_misfolding → YER082C_subunit | nucleus | - | - | -
YER126C folding into n | YER126C_peptide → YER126C_folding | nucleus | - | - | -
YER126C Misfolding | YER126C_folding → YER126C_misfolding | nucleus | - | - | -
YER126C Misfolding | YER126C_misfolding → YER126C_subunit | nucleus | - | - | -
YER127W folding into n | YER127W_peptide → YER127W_folding | nucleus | - | - | -
YER127W Misfolding | YER127W_folding → YER127W_misfolding | nucleus | - | - | -
YER127W Misfolding | YER127W_misfolding → YER127W_subunit | nucleus | - | - | -
YFL002C folding into n | YFL002C_peptide → YFL002C_folding | nucleus | - | - | -
YFL002C Misfolding | YFL002C_folding → YFL002C_misfolding | nucleus | - | - | -
YFL002C Misfolding | YFL002C_misfolding → YFL002C_subunit | nucleus | - | - | -
YFR001W folding into n | YFR001W_peptide → YFR001W_folding | nucleus | - | - | -
YFR001W Misfolding | YFR001W_folding → YFR001W_misfolding | nucleus | - | - | -
YFR001W Misfolding | YFR001W_misfolding → YFR001W_subunit | nucleus | - | - | -
YGL029W folding into n | YGL029W_peptide → YGL029W_folding | nucleus | - | - | -
YGL029W Misfolding | YGL029W_folding → YGL029W_misfolding | nucleus | - | - | -
YGL029W Misfolding | YGL029W_misfolding → YGL029W_subunit | nucleus | - | - | -
YGL078C folding into n | YGL078C_peptide → YGL078C_folding | nucleus | - | - | -
YGL078C Misfolding | YGL078C_folding → YGL078C_misfolding | nucleus | - | - | -
YGL078C Misfolding | YGL078C_misfolding → YGL078C_subunit | nucleus | - | - | -
YGL111W folding into n | YGL111W_peptide → YGL111W_folding | nucleus | - | - | -
YGL111W Misfolding | YGL111W_folding → YGL111W_misfolding | nucleus | - | - | -
YGL111W Misfolding | YGL111W_misfolding → YGL111W_subunit | nucleus | - | - | -
YGL120C folding into n | YGL120C_peptide → YGL120C_folding | nucleus | - | - | -
YGL120C Misfolding | YGL120C_folding → YGL120C_misfolding | nucleus | - | - | -
YGL120C Misfolding | YGL120C_misfolding → YGL120C_subunit | nucleus | - | - | -
YGL171W folding into n | YGL171W_peptide → YGL171W_folding | nucleus | - | - | -
YGL171W Misfolding | YGL171W_folding → YGL171W_misfolding | nucleus | - | - | -
YGL171W Misfolding | YGL171W_misfolding → YGL171W_subunit | nucleus | - | - | -
YGL246C folding into n | YGL246C_peptide → YGL246C_folding | nucleus | - | - | -
YGL246C Misfolding | YGL246C_folding → YGL246C_misfolding | nucleus | - | - | -
YGL246C Misfolding | YGL246C_misfolding → YGL246C_subunit | nucleus | - | - | -
YGR081C folding into n | YGR081C_peptide → YGR081C_folding | nucleus | - | - | -
YGR081C Misfolding | YGR081C_folding → YGR081C_misfolding | nucleus | - | - | -
YGR081C Misfolding | YGR081C_misfolding → YGR081C_subunit | nucleus | - | - | -
YGR090W folding into n | YGR090W_peptide → YGR090W_folding | nucleus | - | - | -
YGR090W Misfolding | YGR090W_folding → YGR090W_misfolding | nucleus | - | - | -
YGR090W Misfolding | YGR090W_misfolding → YGR090W_subunit | nucleus | - | - | -
YGR103W folding into n | YGR103W_peptide → YGR103W_folding | nucleus | - | - | -
YGR103W Misfolding | YGR103W_folding → YGR103W_misfolding | nucleus | - | - | -
YGR103W Misfolding | YGR103W_misfolding → YGR103W_subunit | nucleus | - | - | -
YGR128C folding into n | YGR128C_peptide → YGR128C_folding | nucleus | - | - | -
YGR128C Misfolding | YGR128C_folding → YGR128C_misfolding | nucleus | - | - | -
YGR128C Misfolding | YGR128C_misfolding → YGR128C_subunit | nucleus | - | - | -
YGR159C folding into n | YGR159C_peptide → YGR159C_folding | nucleus | - | - | -
YGR159C Misfolding | YGR159C_folding → YGR159C_misfolding | nucleus | - | - | -
YGR159C Misfolding | YGR159C_misfolding → YGR159C_subunit | nucleus | - | - | -
YGR245C folding into n | YGR245C_peptide → YGR245C_folding | nucleus | - | - | -
YGR245C Misfolding | YGR245C_folding → YGR245C_misfolding | nucleus | - | - | -
YGR245C Misfolding | YGR245C_misfolding → YGR245C_subunit | nucleus | - | - | -
YGR251W folding into n | YGR251W_peptide → YGR251W_folding | nucleus | - | - | -
YGR251W Misfolding | YGR251W_folding → YGR251W_misfolding | nucleus | - | - | -
YGR251W Misfolding | YGR251W_misfolding → YGR251W_subunit | nucleus | - | - | -
YGR276C folding into n | YGR276C_peptide → YGR276C_folding | nucleus | - | - | -
YGR276C Misfolding | YGR276C_folding → YGR276C_misfolding | nucleus | - | - | -
YGR276C Misfolding | YGR276C_misfolding → YGR276C_subunit | nucleus | - | - | -
YGR280C folding into n | YGR280C_peptide → YGR280C_folding | nucleus | - | - | -
YGR280C Misfolding | YGR280C_folding → YGR280C_misfolding | nucleus | - | - | -
YGR280C Misfolding | YGR280C_misfolding → YGR280C_subunit | nucleus | - | - | -
YHR052W folding into n | YHR052W_peptide → YHR052W_folding | nucleus | - | - | -
YHR052W Misfolding | YHR052W_folding → YHR052W_misfolding | nucleus | - | - | -
YHR052W Misfolding | YHR052W_misfolding → YHR052W_subunit | nucleus | - | - | -
YHR065C folding into n | YHR065C_peptide → YHR065C_folding | nucleus | - | - | -
YHR065C Misfolding | YHR065C_folding → YHR065C_misfolding | nucleus | - | - | -
YHR065C Misfolding | YHR065C_misfolding → YHR065C_subunit | nucleus | - | - | -
YHR066W folding into n | YHR066W_peptide → YHR066W_folding | nucleus | - | - | -
YHR066W Misfolding | YHR066W_folding → YHR066W_misfolding | nucleus | - | - | -
YHR066W Misfolding | YHR066W_misfolding → YHR066W_subunit | nucleus | - | - | -
YHR085W folding into n | YHR085W_peptide → YHR085W_folding | nucleus | - | - | -
YHR085W Misfolding | YHR085W_folding → YHR085W_misfolding | nucleus | - | - | -
YHR085W Misfolding | YHR085W_misfolding → YHR085W_subunit | nucleus | - | - | -
YHR088W folding into n | YHR088W_peptide → YHR088W_folding | nucleus | - | - | -
YHR088W Misfolding | YHR088W_folding → YHR088W_misfolding | nucleus | - | - | -
YHR088W Misfolding | YHR088W_misfolding → YHR088W_subunit | nucleus | - | - | -
YHR148W folding into n | YHR148W_peptide → YHR148W_folding | nucleus | - | - | -
YHR148W Misfolding | YHR148W_folding → YHR148W_misfolding | nucleus | - | - | -
YHR148W Misfolding | YHR148W_misfolding → YHR148W_subunit | nucleus | - | - | -
YHR169W folding into n | YHR169W_peptide → YHR169W_folding | nucleus | - | - | -
YHR169W Misfolding | YHR169W_folding → YHR169W_misfolding | nucleus | - | - | -
YHR169W Misfolding | YHR169W_misfolding → YHR169W_subunit | nucleus | - | - | -
YHR196W folding into n | YHR196W_peptide → YHR196W_folding | nucleus | - | - | -
YHR196W Misfolding | YHR196W_folding → YHR196W_misfolding | nucleus | - | - | -
YHR196W Misfolding | YHR196W_misfolding → YHR196W_subunit | nucleus | - | - | -
YHR197W folding into n | YHR197W_peptide → YHR197W_folding | nucleus | - | - | -
YHR197W Misfolding | YHR197W_folding → YHR197W_misfolding | nucleus | - | - | -
YHR197W Misfolding | YHR197W_misfolding → YHR197W_subunit | nucleus | - | - | -
YIL091C folding into n | YIL091C_peptide → YIL091C_folding | nucleus | - | - | -
YIL091C Misfolding | YIL091C_folding → YIL091C_misfolding | nucleus | - | - | -
YIL091C Misfolding | YIL091C_misfolding → YIL091C_subunit | nucleus | - | - | -
YIL148W folding into n | YIL148W_peptide → YIL148W_folding | nucleus | - | - | -
Mach_Ribosome_complex_formation | YGR214W_folding [cytoplasm] + YLR048W_folding [cytoplasm] + YLR441C_folding [cytoplasm] + YML063W_folding [cytoplasm] + YGL123W_folding [cytoplasm] + YNL178W_folding [cytoplasm] + YJR145C_folding [cytoplasm] + YHR203C_folding [cytoplasm] + YJR123W_folding [cytoplasm] + YPL090C_folding [cytoplasm] + YBR181C_folding [cytoplasm] + YOR096W_folding [cytoplasm] + YNL096C_folding [cytoplasm] + YBL072C_folding [cytoplasm] + YER102W_folding [cytoplasm] + YPL081W_folding [cytoplasm] + YBR189W_folding [cytoplasm] + YOR293W_folding [cytoplasm] + YMR230W_folding [cytoplasm] + YDR025W_folding [cytoplasm] + YBR048W_folding [cytoplasm] + YOR369C_folding [cytoplasm] + YDR064W_folding [cytoplasm] + YCR031C_folding [cytoplasm] + YJL191W_folding [cytoplasm] + YOL040C_folding [cytoplasm] + YMR143W_folding [cytoplasm] + YDL083C_folding [cytoplasm] + YML024W_folding [cytoplasm] + YDR447C_folding [cytoplasm] + YDR450W_folding [cytoplasm] + YML026C_folding [cytoplasm] + YOL121C_folding [cytoplasm] + YNL302C_folding [cytoplasm] + YHL015W_folding [cytoplasm] + YKR057W_folding [cytoplasm] + YJL136C_folding [cytoplasm] + YJL190C_folding [cytoplasm] + YLR367W_folding [cytoplasm] + YGR118W_folding [cytoplasm] + YPR132W_folding [cytoplasm] + YER074W_folding [cytoplasm] + YIL069C_folding [cytoplasm] + YGR027C_folding [cytoplasm] + YLR333C_folding [cytoplasm] + YGL189C_folding [cytoplasm] + YER131W_folding [cytoplasm] + YKL156W_folding [cytoplasm] + YHR021C_folding [cytoplasm] + YLR264W_folding [cytoplasm] + YLR388W_folding [cytoplasm] + YDL061C_folding [cytoplasm] + YLR287C_A_folding [cytoplasm] + YOR182C_folding [cytoplasm] + YLR167W_folding [nucleus] + YMR116C_folding [cytoplasm] + YPL220W_folding [cytoplasm] + YGL135W_folding [cytoplasm] + YFR031C_A_folding [cytoplasm] + YIL018W_folding [cytoplasm] + YOR063W_folding [cytoplasm] + YBR031W_folding [cytoplasm] + YDR012W_folding [cytoplasm] + YPL131W_folding [cytoplasm] + YML073C_folding [cytoplasm] + YLR448W_folding [cytoplasm] + YGL076C_folding [cytoplasm] + YPL198W_folding [cytoplasm] + YHL033C_folding [cytoplasm] + YLL045C_folding [cytoplasm] + YGL147C_folding [cytoplasm] + YLR075W_folding [cytoplasm] + YPR102C_folding [cytoplasm] + YGR085C_folding [cytoplasm] + YEL054C_folding [cytoplasm] + YDR418W_folding [cytoplasm] + YDL082W_folding [cytoplasm] + YMR142C_folding [cytoplasm] + YKL006W_folding [cytoplasm] + YHL001W_folding [cytoplasm] + YLR029C_folding [cytoplasm] + YMR121C_folding [cytoplasm] + YIL133C_folding [cytoplasm] + YNL069C_folding [cytoplasm] + YKL180W_folding [cytoplasm] + YJL177W_folding [cytoplasm] + YOL120C_folding [cytoplasm] + YNL301C_folding [cytoplasm] + YBR084C_A_folding [cytoplasm] + YBL027W_folding [cytoplasm] + YBR191W_folding [cytoplasm] + YPL079W_folding [cytoplasm] + YLR061W_folding [cytoplasm] + YFL034C_A_folding [cytoplasm] + YBL087C_folding [cytoplasm] + YER117W_folding [cytoplasm] + YGL031C_folding [cytoplasm] + YGR148C_folding [cytoplasm] + YOL127W_folding [cytoplasm] + YLR344W_folding [cytoplasm] + YGR034W_folding [cytoplasm] + YHR010W_folding [cytoplasm] + YDR471W_folding [cytoplasm] + YGL103W_folding [cytoplasm] + YFR032C_A_folding [cytoplasm] + YGL030W_folding [cytoplasm] + YDL075W_folding [cytoplasm] + YLR406C_folding [cytoplasm] + YBL092W_folding [cytoplasm] + YPL143W_folding [cytoplasm] + YOR234C_folding [cytoplasm] + YER056C_A_folding [cytoplasm] + YIL052C_folding [cytoplasm] + YDL191W_folding [cytoplasm] + YDL136W_folding [cytoplasm] + YMR194W_folding [cytoplasm] + YPL249C_A_folding [cytoplasm] + YLR185W_folding [cytoplasm] + YDR500C_folding [cytoplasm] + YLR325C_folding [cytoplasm] + YJL189W_folding [cytoplasm] + YIL148W_folding [nucleus] + YKR094C_folding [nucleus] + YDL184C_folding [cytoplasm] + YDL133C_A_folding [cytoplasm] + YNL162W_folding [cytoplasm] + YHR141C_folding [cytoplasm] + YPR043W_folding [cytoplasm] + YJR094W_A_folding [cytoplasm] + YLR340W_folding [cytoplasm] + YDL081C_folding [cytoplasm] + YOL039W_folding [cytoplasm] + YDR382W_folding [cytoplasm] + YOR267C_folding [cytoplasm] + YNL067W_folding [cytoplasm] + YMR242C_folding [cytoplasm] + YOR312C_folding [cytoplasm] + YDL130W_folding [cytoplasm] → Mach_Ribosome_complex [cytoplasm] | several | - | - | -
YIL148W Misfolding | YIL148W_folding → YIL148W_misfolding | nucleus | - | - | -
YIL148W Misfolding | YIL148W_misfolding → YIL148W_subunit | nucleus | - | - | -
YIR026C folding into n | YIR026C_peptide → YIR026C_folding | nucleus | - | - | -
YIR026C Misfolding | YIR026C_folding → YIR026C_misfolding | nucleus | - | - | -
YIR026C Misfolding | YIR026C_misfolding → YIR026C_subunit | nucleus | - | - | -
YJL010C folding into n | YJL010C_peptide → YJL010C_folding | nucleus | - | - | -
YJL010C Misfolding | YJL010C_folding → YJL010C_misfolding | nucleus | - | - | -
YJL010C Misfolding | YJL010C_misfolding → YJL010C_subunit | nucleus | - | - | -
YJL033W folding into n | YJL033W_peptide → YJL033W_folding | nucleus | - | - | -
YJL033W Misfolding | YJL033W_folding → YJL033W_misfolding | nucleus | - | - | -
YJL033W Misfolding | YJL033W_misfolding → YJL033W_subunit | nucleus | - | - | -
YJL050W folding into n | YJL050W_peptide → YJL050W_folding | nucleus | - | - | -
YJL050W Misfolding | YJL050W_folding → YJL050W_misfolding | nucleus | - | - | -
YJL050W Misfolding | YJL050W_misfolding → YJL050W_subunit | nucleus | - | - | -
YJL069C folding into n | YJL069C_peptide → YJL069C_folding | nucleus | - | - | -
YJL069C Misfolding | YJL069C_folding → YJL069C_misfolding | nucleus | - | - | -
YJL069C Misfolding | YJL069C_misfolding → YJL069C_subunit | nucleus | - | - | -
YJL109C folding into n | YJL109C_peptide → YJL109C_folding | nucleus | - | - | -
YJL109C Misfolding | YJL109C_folding → YJL109C_misfolding | nucleus | - | - | -
YJL109C Misfolding | YJL109C_misfolding → YJL109C_subunit | nucleus | - | - | -
YJR002W folding into n | YJR002W_peptide → YJR002W_folding | nucleus | - | - | -
YJR002W Misfolding | YJR002W_folding → YJR002W_misfolding | nucleus | - | - | -
YJR002W Misfolding | YJR002W_misfolding → YJR002W_subunit | nucleus | - | - | -
YJR041C folding into n | YJR041C_peptide → YJR041C_folding | nucleus | - | - | -
YJR041C Misfolding | YJR041C_folding → YJR041C_misfolding | nucleus | - | - | -
YJR041C Misfolding | YJR041C_misfolding → YJR041C_subunit | nucleus | - | - | -
YKL009W folding into n | YKL009W_peptide → YKL009W_folding | nucleus | - | - | -
YKL009W Misfolding | YKL009W_folding → YKL009W_misfolding | nucleus | - | - | -
YKL009W Misfolding | YKL009W_misfolding → YKL009W_subunit | nucleus | - | - | -
YKL010C folding into n | YKL010C_peptide → YKL010C_folding | nucleus | - | - | -
YKL010C Misfolding | YKL010C_folding → YKL010C_misfolding | nucleus | - | - | -
YKL010C Misfolding | YKL010C_misfolding → YKL010C_subunit | nucleus | - | - | -
YKL014C folding into n | YKL014C_peptide → YKL014C_folding | nucleus | - | - | -
YKL014C Misfolding | YKL014C_folding → YKL014C_misfolding | nucleus | - | - | -
YKL014C Misfolding | YKL014C_misfolding → YKL014C_subunit | nucleus | - | - | -
YKL021C folding into n | YKL021C_peptide → YKL021C_folding | nucleus | - | - | -
YKL021C Misfolding | YKL021C_folding → YKL021C_misfolding | nucleus | - | - | -
YKL021C Misfolding | YKL021C_misfolding → YKL021C_subunit | nucleus | - | - | -
YKL078W folding into n | YKL078W_peptide → YKL078W_folding | nucleus | - | - | -
YKL078W Misfolding | YKL078W_folding → YKL078W_misfolding | nucleus | - | - | -
YKL078W Misfolding | YKL078W_misfolding → YKL078W_subunit | nucleus | - | - | -
YKL082C folding into n | YKL082C_peptide → YKL082C_folding | nucleus | - | - | -
YKL082C Misfolding | YKL082C_folding → YKL082C_misfolding | nucleus | - | - | -
YKL082C Misfolding | YKL082C_misfolding → YKL082C_subunit | nucleus | - | - | -
YKL099C folding into n | YKL099C_peptide → YKL099C_folding | nucleus | - | - | -
YKL099C Misfolding | YKL099C_folding → YKL099C_misfolding | nucleus | - | - | -
YKL099C Misfolding | YKL099C_misfolding → YKL099C_subunit | nucleus | - | - | -
YKL172W folding into n | YKL172W_peptide → YKL172W_folding | nucleus | - | - | -
YKL172W Misfolding | YKL172W_folding → YKL172W_misfolding | nucleus | - | - | -
YKL172W Misfolding | YKL172W_misfolding → YKL172W_subunit | nucleus | - | - | -
YKL186C folding into n | YKL186C_peptide → YKL186C_folding | nucleus | - | - | -
YKL186C Misfolding | YKL186C_folding → YKL186C_misfolding | nucleus | - | - | -
YKL186C Misfolding | YKL186C_misfolding → YKL186C_subunit | nucleus | - | - | -
YKR024C folding into n | YKR024C_peptide → YKR024C_folding | nucleus | - | - | -
YKR024C Misfolding | YKR024C_folding → YKR024C_misfolding | nucleus | - | - | -
YKR024C Misfolding | YKR024C_misfolding → YKR024C_subunit | nucleus | - | - | -
YKR060W folding into n | YKR060W_peptide → YKR060W_folding | nucleus | - | - | -
YKR060W Misfolding | YKR060W_folding → YKR060W_misfolding | nucleus | - | - | -
YKR060W Misfolding | YKR060W_misfolding → YKR060W_subunit | nucleus | - | - | -
YKR081C folding into n | YKR081C_peptide → YKR081C_folding | nucleus | - | - | -
YKR081C Misfolding | YKR081C_folding → YKR081C_misfolding | nucleus | - | - | -
YKR081C Misfolding | YKR081C_misfolding → YKR081C_subunit | nucleus | - | - | -
YKR094C folding into n | YKR094C_peptide → YKR094C_folding | nucleus | - | - | -
YKR094C Misfolding | YKR094C_folding → YKR094C_misfolding | nucleus | - | - | -
YKR094C Misfolding | YKR094C_misfolding → YKR094C_subunit | nucleus | - | - | -
YLL008W folding into n | YLL008W_peptide → YLL008W_folding | nucleus | - | - | -
YLL008W Misfolding | YLL008W_folding → YLL008W_misfolding | nucleus | - | - | -
YLL008W Misfolding | YLL008W_misfolding → YLL008W_subunit | nucleus | - | - | -
YLL011W folding into n | YLL011W_peptide → YLL011W_folding | nucleus | - | - | -
YLL011W Misfolding | YLL011W_folding → YLL011W_misfolding | nucleus | - | - | -
YLL011W Misfolding | YLL011W_misfolding → YLL011W_subunit | nucleus | - | - | -
YLL024C ERAD misfold sec Kar2p complex | 16 H2O + 16 ATP + YLL024C → 16 H+ + 16 phosphate + 16 ADP + YLL024C_misf | endoplasmic reticulum | - | - | -
YLL024C_ERAD2B | YLL024C_misf → YLL024C_misf_G1 | endoplasmic reticulum | - | - | -
YLL024C_ER no real function3 | YLL024C_misf_G1 → YLL024C_misf_G2 | endoplasmic reticulum | - | - | -
YLL024C_ER no real function4 | YLL024C_misf_G2 → YLL024C_misf_G3 | endoplasmic reticulum | - | - | -
YLL024C_GPImisfoldII | YLL024C_misf_G3 → YLL024C_misf_G4 | endoplasmic reticulum | - | - | -
YLL024C_Survaliancecplx formation of misfoled protein_Yos9p_Hrd3p_Hrd1p_Usa1p_Der1p | YLL024C_misf_G4 → YLL024C_misf_G5 | endoplasmic reticulum | - | - | -
YLL024C_cycle_accumulation | YLL024C_misf → YLL024C_misf2 | endoplasmic reticulum | - | - | -
YLL024C cycle accumulation sec acc kar2p complex | 160 H2O + 160 ATP + YLL024C_misf2 → 160 H+ + 160 phosphate + 160 ADP + YLL024C_misfolding_acc | endoplasmic reticulum | - | - | -
YLL024C ERAD sec Dsk2p Rad23p Uba1p complex | YLL024C_misf_G6 → YLL024C_misfolding | cytoplasm | - | - | -
YLL024C_degradation_misfolding_c | YLL024C_misfolding → YLL024C_subunit | cytoplasm | - | - | -
r_YLL024C_subunit_degradation | 830 H2O + 830 ATP + YLL024C_subunit → 830 H+ + 830 phosphate + 53 L-glutamate + 9 L-methionine + 59 L-alanine + 24 L-glutamine + 830 ADP + 48 L-aspartate + 49 L-glycine + 26 L-arginine + 32 L-asparagine + 39 L-serine + 3 L-cysteine + 5 L-histidine + 38 L-isoleucine + 28 L-proline + 45 L-threonine + L-tryptophan + 10 L-tyrosine + 48 L-leucine + 52 L-lysine + 28 L-phenylalanine + 43 L-valine | cytoplasm | - | - | -
YLL024C_s_COPII_normal_ERGL1A_sec_Sec12p_Sar1p_Sec23p_Sec24p_Erv29p_Bet1p_Bos1p_complex Pre budding complex forming for soluble proteins | H2O + GTP + YLL024C → H+ + phosphate + GDP + YLL024C_COP_coated | endoplasmic reticulum | - | - | -
YLL024C Mature | YLL024C → YLL024C_mature | Golgi | - | - | -
YLL034C folding into n | YLL034C_peptide → YLL034C_folding | nucleus | - | - | -